Pathway: Microbial metabolism in diverse environments - Actomonas aquatica (part 2 of 2)
KEGG pathway aaqw01120
Organism: Actomonas aquatica (Prokaryotes > Bacteria > Verrucomicrobiota > Actomonas)
The steps and any description are KEGG's general ones. This genome's genes are matched to them by orthology.
Only part of this genome's gene assignments is listed here.

Further reactions:
* Oxaloacetate <=> Phosphoenolpyruvate. ITP + Oxaloacetate <=> IDP + Phosphoenolpyruvate + CO2 (R00726, EC 4.1.1.32). Catalysed by phosphoenolpyruvate carboxykinase (GTP): K1X11_010295.
* L-Glutamate <=> L-Glutamine. 2 L-Glutamate + 2 Oxidized ferredoxin <=> L-Glutamine + 2-Oxoglutarate + 2 Reduced ferredoxin + 2 H+ (R00021, EC 1.4.7.1). Catalysed by glutamate synthase (ferredoxin): gltB (K1X11_015050), gltB (K1X11_020750).
* L-Glutamate <=> L-Glutamine. 2 L-Glutamate + NADP+ <=> L-Glutamine + 2-Oxoglutarate + NADPH + H+ (R00114, EC 1.4.1.13). Catalysed by glutamate synthase (NADPH) small chain: K1X11_020755.
* L-Glutamate <=> 2-Oxoglutarate. L-Glutamate + NAD+ + H2O <=> 2-Oxoglutarate + Ammonia + NADH + H+ (R00243, EC 1.4.1.3). Catalysed by glutamate dehydrogenase (NAD(P)+): K1X11_000925.
* 2-Oxoglutarate <=> Succinyl-CoA. 2-Oxoglutarate + CoA + NAD+ <=> Succinyl-CoA + CO2 + NADH + H+ (R08549, EC 1.2.1.105). Catalysed by 2-oxoglutarate dehydrogenase E1 component: K1X11_008655; dihydrolipoyl dehydrogenase: lpdA; 2-oxoglutarate dehydrogenase E2 component (dihydrolipoamide succinyltransferase): odhB (K1X11_008660).
* L-Glutamyl-tRNA(Glu) <=> (S)-4-Amino-5-oxopentanoate. L-Glutamyl-tRNA(Glu) + NADPH + H+ <=> (S)-4-Amino-5-oxopentanoate + tRNA(Glu) + NADP+ (R04109, EC 1.2.1.70). Catalysed by glutamyl-tRNA reductase: hemA (K1X11_007565).
* 5-Aminolevulinate <=> Porphobilinogen. 2 5-Aminolevulinate <=> Porphobilinogen + 2 H2O (R00036, EC 4.2.1.24). Catalysed by porphobilinogen synthase: hemB (K1X11_022160).
* Porphobilinogen <=> Hydroxymethylbilane. 4 Porphobilinogen + H2O <=> Hydroxymethylbilane + 4 Ammonia (R00084, EC 2.5.1.61). Catalysed by hydroxymethylbilane synthase: hemC (K1X11_002990).
* Hydroxymethylbilane <=> Uroporphyrinogen III. Hydroxymethylbilane <=> Uroporphyrinogen III + H2O (R03165, EC 4.2.1.75). Catalysed by uroporphyrinogen III methyltransferase / synthase: cobA (K1X11_001095).
* Uroporphyrinogen III <=> Precorrin 2. 2 S-Adenosyl-L-methionine + Uroporphyrinogen III <=> 2 S-Adenosyl-L-homocysteine + Precorrin 2 (R03194, EC 2.1.1.107). Catalysed by uroporphyrinogen III methyltransferase / synthase: cobA.
* 3-Phospho-D-glycerate <=> 3-Phosphonooxypyruvate. 3-Phospho-D-glycerate + NAD+ <=> 3-Phosphonooxypyruvate + NADH + H+ (R01513, EC 1.1.1.95). Catalysed by D-3-phosphoglycerate dehydrogenase / 2-oxoglutarate reductase: serA (K1X11_005930), K1X11_021090.
* D-Fructose 6-phosphate <=> D-Fructose 1,6-bisphosphate. Diphosphate + D-Fructose 6-phosphate <=> Orthophosphate + D-Fructose 1,6-bisphosphate (R00764, EC 2.7.1.90). Catalysed by diphosphate-dependent phosphofructokinase: K1X11_020560; ATP-dependent phosphofructokinase / diphosphate-dependent phosphofructokinase: K1X11_003185, K1X11_016690.
* D-Ribose 5-phosphate <=> 5-Phospho-alpha-D-ribose 1-diphosphate. ATP + D-Ribose 5-phosphate <=> AMP + 5-Phospho-alpha-D-ribose 1-diphosphate (R01049, EC 2.7.6.1). Catalysed by ribose-phosphate pyrophosphokinase: K1X11_022690.
* Glutaconyl-1-CoA <=> Crotonoyl-CoA. Glutaconyl-1-CoA <=> Crotonoyl-CoA + CO2 (R03028, EC 1.3.8.6, 7.2.4.5). Catalysed by carboxybiotin decarboxylase: K1X11_001550, K1X11_011705; glutaconyl-CoA/methylmalonyl-CoA decarboxylase subunit delta: K1X11_001555.
* L-Serine <=> O-Acetyl-L-serine. L-Serine + Acetyl-CoA <=> O-Acetyl-L-serine + CoA (R00586, EC 2.3.1.30). Catalysed by serine O-acetyltransferase: K1X11_007135.
* Hydrogen sulfide + O-Acetyl-L-serine <=> Acetate + L-Cysteine. O-Acetyl-L-serine + Hydrogen sulfide <=> L-Cysteine + Acetate (R00897, EC 2.5.1.47). Catalysed by cysteine synthase: K1X11_015685, K1X11_015695, cysK (K1X11_017095), cysK (K1X11_022365).
* L-Serine <=> 5,10-Methylenetetrahydromethanopterin. L-Serine + 5,6,7,8-Tetrahydromethanopterin <=> 5,10-Methylenetetrahydromethanopterin + Glycine + H2O (R09099, EC 2.1.2.1). Catalysed by glycine hydroxymethyltransferase: glyA.
* 2-Phospho-D-glycerate <=> 3-Phospho-D-glycerate (R01518, EC 5.4.2.12). Catalysed by 2,3-bisphosphoglycerate-independent phosphoglycerate mutase: gpmI (K1X11_022065).
* alpha-D-Glucose 6-phosphate <=> beta-D-Fructose 6-phosphate (R02740, EC 5.3.1.9). Catalysed by glucose-6-phosphate isomerase: K1X11_001250.
* 3,4-Dihydroxybenzoate <=> 3-Carboxy-cis,cis-muconate. 3,4-Dihydroxybenzoate + Oxygen <=> 3-Carboxy-cis,cis-muconate (R01631, EC 1.13.11.3). Catalysed by protocatechuate 3,4-dioxygenase, alpha subunit: pcaG (K1X11_000605); protocatechuate 3,4-dioxygenase, beta subunit: pcaH (K1X11_000610).
* 2,3-Dihydroxytoluene <=> 2-Hydroxy-6-keto-2,4-heptadienoate. 2,3-Dihydroxytoluene + Oxygen <=> 2-Hydroxy-6-keto-2,4-heptadienoate (R04089, EC 1.13.11.2). Catalysed by catechol 2,3-dioxygenase: K1X11_018885.
* S-(Hydroxymethyl)glutathione <=> S-Formylglutathione. S-(Hydroxymethyl)glutathione + NAD+ <=> S-Formylglutathione + NADH + H+ (R06983, EC 1.1.1.284). Catalysed by S-(hydroxymethyl)glutathione dehydrogenase / alcohol dehydrogenase: K1X11_007845.
* D-Gluconic acid <=> 6-Phospho-D-gluconate. ATP + D-Gluconic acid <=> ADP + 6-Phospho-D-gluconate (R01737, EC 2.7.1.12). Catalysed by gluconokinase: K1X11_012295.
* 2-Dehydro-3-deoxy-D-gluconate <=> (4S)-4,6-Dihydroxy-2,5-dioxohexanoate. 2-Dehydro-3-deoxy-D-gluconate + NAD+ <=> (4S)-4,6-Dihydroxy-2,5-dioxohexanoate + NADH + H+ (R01542, EC 1.1.1.127). Catalysed by 2-dehydro-3-deoxy-D-gluconate 5-dehydrogenase: kduD (K1X11_021025).
* L-Aspartate 4-semialdehyde <=> (2S,4S)-4-Hydroxy-2,3,4,5-tetrahydrodipicolinate. L-Aspartate 4-semialdehyde + Pyruvate <=> (2S,4S)-4-Hydroxy-2,3,4,5-tetrahydrodipicolinate + H2O (R10147, EC 4.3.3.7). Catalysed by 4-hydroxy-tetrahydrodipicolinate synthase: dapA (K1X11_002290), K1X11_002565, K1X11_011890.
* (2S,3S)-2-Acetamido-3-hydroxy-4-aminobutyrate <=> 4-Amino-L-allothreonine. (2S,3S)-2-Acetamido-3-hydroxy-4-aminobutyrate + H2O <=> 4-Amino-L-allothreonine + Acetate (R13639, EC 3.5.1.125). Catalysed by N2-acetyl-L-2,4-diaminobutanoate deacetylase: K1X11_011880.
* Ammonia <=> L-Glutamine. ATP + L-Glutamate + Ammonia <=> ADP + Orthophosphate + L-Glutamine (R00253, EC 6.3.1.2). Catalysed by glutamine synthetase: K1X11_021950.
* Allantoate <=> (S)-Ureidoglycine. Allantoate + H2O <=> (S)-Ureidoglycine + Ammonia + CO2 (R02423, EC 3.5.3.9). Catalysed by allantoate deiminase: K1X11_006685.
* 3'-Phosphoadenylyl sulfate <=> Adenylyl sulfate. 3'-Phosphoadenylyl sulfate + H2O <=> Adenylyl sulfate + Orthophosphate (R00508, EC 3.1.3.7). Catalysed by 3'(2'), 5'-bisphosphate nucleotidase: cysQ (K1X11_004230); bifunctional oligoribonuclease and PAP phosphatase NrnA: K1X11_000145.
* O-Succinyl-L-homoserine + Hydrogen sulfide <=> L-Homocysteine + Succinate (R01288, EC 2.5.1.48). Catalysed by cystathionine gamma-synthase: K1X11_016335, K1X11_017135.
* Nitrogen <=> Ammonia. 16 ATP + Nitrogen + 8 Reduced ferredoxin + 8 H+ + 16 H2O <=> 16 Orthophosphate + 16 ADP + 8 Oxidized ferredoxin + 2 Ammonia + Hydrogen (R05185, EC 1.18.6.1). Catalysed by nitrogenase molybdenum-iron protein alpha chain: nifD; nitrogenase iron protein NifH: nifH; nitrogenase molybdenum-iron protein beta chain: nifK.
* Thiosulfate <=> Sulfite. Thiosulfate + Cyanide ion <=> Sulfite + Thiocyanate (R01931, EC 2.8.1.1). Catalysed by thiosulfate/3-mercaptopyruvate sulfurtransferase: K1X11_020405.
* Thiosulfate <=> Hydrogen sulfide. Thiosulfate + Menaquinol <=> Sulfite + Hydrogen sulfide + Menaquinone (R10149, EC 1.8.5.5). Catalysed by thiosulfate reductase / polysulfide reductase chain A: K1X11_016010.
* D-Glucose 1-phosphate <=> UDP-glucose. UTP + D-Glucose 1-phosphate <=> Diphosphate + UDP-glucose (R00289, EC 2.7.7.9). Catalysed by UTP--glucose-1-phosphate uridylyltransferase: K1X11_019195.
* UDP-glucose <=> UDP-glucuronate. UDP-glucose + H2O + 2 NAD+ <=> UDP-glucuronate + 2 NADH + 2 H+ (R00286, EC 1.1.1.22). Catalysed by UDPglucose 6-dehydrogenase: K1X11_003670, K1X11_004370.
* O-Phospho-L-serine <=> L-Serine. O-Phospho-L-serine + H2O <=> L-Serine + Orthophosphate (R00582, EC 3.1.3.3). Catalysed by phosphoserine phosphatase: K1X11_000915.
* Ethanol <=> Acetaldehyde. Ethanol + NADP+ <=> Acetaldehyde + NADPH + H+ (R00746, EC 1.1.1.2). Catalysed by alcohol dehydrogenase (NADP+): K1X11_014370, K1X11_014385.
* Ethanol <=> Acetaldehyde. Ethanol + NAD+ <=> Acetaldehyde + NADH + H+ (R00754, EC 1.1.1.1). Catalysed by S-(hydroxymethyl)glutathione dehydrogenase / alcohol dehydrogenase: K1X11_007845.
* D-Fructose <=> D-Fructose 1-phosphate. ATP + D-Fructose <=> ADP + D-Fructose 1-phosphate (R00866, EC 2.7.1.3). Catalysed by ketohexokinase: K1X11_002790.
* D-Fructose 1-phosphate <=> Glycerone phosphate. D-Fructose 1-phosphate <=> Glycerone phosphate + D-Glyceraldehyde (R02568, EC 4.1.2.13). Catalysed by fructose-bisphosphate aldolase, class II: K1X11_001180.
* alpha-D-Glucose <=> beta-D-Glucose (R01602, EC 5.1.3.3). Catalysed by aldose 1-epimerase: K1X11_020300.
* D-Glucono-1,5-lactone <=> D-Gluconic acid. D-Glucono-1,5-lactone + H2O <=> D-Gluconic acid (R01519, EC 3.1.1.17). Catalysed by gluconolactonase: K1X11_015910.
* beta-D-Glucose <=> beta-D-Glucose 6-phosphate. ATP + beta-D-Glucose <=> ADP + beta-D-Glucose 6-phosphate (R01600, EC 2.7.1.2). Catalysed by glucokinase: K1X11_000640, K1X11_004615, K1X11_015925.
* alpha-D-Glucose <=> alpha-D-Glucose 6-phosphate. ATP + alpha-D-Glucose <=> ADP + alpha-D-Glucose 6-phosphate (R01786, EC 2.7.1.2). Catalysed by glucokinase: K1X11_000640, K1X11_004615, K1X11_015925.
* D-Glucose 1-phosphate <=> alpha-D-Glucose 6-phosphate (R00959, EC 5.4.2.2). Catalysed by phosphoglucomutase: K1X11_004045.
* Butanal <=> Butanoyl-CoA. Butanal + CoA + NAD+ <=> Butanoyl-CoA + NADH + H+ (R01172, EC 1.2.1.10). Catalysed by acetaldehyde dehydrogenase: K1X11_007830.
* Butanoyl-CoA <=> Crotonoyl-CoA. Butanoyl-CoA + NAD+ <=> Crotonoyl-CoA + NADH + H+ (R01171, EC 1.3.1.44). Catalysed by enoyl-[acyl-carrier protein] reductase / trans-2-enoyl-CoA reductase (NAD+): fabV (K1X11_001630).
* myo-Inositol <=> 2,4,6/3,5-Pentahydroxycyclohexanone. myo-Inositol + NAD+ <=> 2,4,6/3,5-Pentahydroxycyclohexanone + NADH + H+ (R01183, EC 1.1.1.18). Catalysed by myo-inositol 2-dehydrogenase / D-chiro-inositol 1-dehydrogenase: K1X11_000380.
* 2,4,6/3,5-Pentahydroxycyclohexanone <=> 3D-3,5/4-Trihydroxycyclohexane-1,2-dione. 2,4,6/3,5-Pentahydroxycyclohexanone <=> 3D-3,5/4-Trihydroxycyclohexane-1,2-dione + H2O (R02782, EC 4.2.1.44). Catalysed by inosose dehydratase: iolE (K1X11_000360).
* 3D-3,5/4-Trihydroxycyclohexane-1,2-dione <=> 5-Deoxy-D-glucuronate. 3D-3,5/4-Trihydroxycyclohexane-1,2-dione + H2O <=> 5-Deoxy-D-glucuronate (R08603, EC 3.7.1.22). Catalysed by 3D-(3,5/4)-trihydroxycyclohexane-1,2-dione acylhydrolase (decyclizing): iolD (K1X11_000365).
* 5-Deoxy-D-glucuronate <=> 2-Deoxy-5-keto-D-gluconic acid (R08503, EC 5.3.1.30). Catalysed by 5-deoxy-glucuronate isomerase: K1X11_000370.
* Benzoyl phosphate <=> Benzoate. Benzoyl phosphate + H2O <=> Benzoate + Orthophosphate (R01421, EC 3.6.1.7). Catalysed by acylphosphatase: K1X11_000750.
* D-Glucuronate <=> D-Fructuronate (R01482, EC 5.3.1.12). Catalysed by glucuronate isomerase: uxaC.
* Pyridoxamine <=> Pyridoxal. Pyridoxamine + H2O + Oxygen <=> Pyridoxal + Ammonia + Hydrogen peroxide (R01710, EC 1.4.3.5). Catalysed by pyridoxamine 5'-phosphate oxidase: pdxH (K1X11_014790), pdxH (K1X11_015135).
* Pyridoxine <=> Pyridoxal. Pyridoxine + Oxygen <=> Pyridoxal + Hydrogen peroxide (R01711, EC 1.4.3.5). Catalysed by pyridoxamine 5'-phosphate oxidase: pdxH.
* L-Homoserine <=> O-Phospho-L-homoserine. ATP + L-Homoserine <=> ADP + O-Phospho-L-homoserine (R01771, EC 2.7.1.39). Catalysed by homoserine kinase: K1X11_004425.
* O-Phospho-L-homoserine <=> L-Threonine. O-Phospho-L-homoserine + H2O <=> L-Threonine + Orthophosphate (R01466, EC 4.2.3.1). Catalysed by threonine synthase: thrC (K1X11_005910), K1X11_006580, K1X11_011870.
* L-Threonine <=> Glycine. L-Threonine <=> Glycine + Acetaldehyde (R00751, EC 4.1.2.48). Catalysed by threonine aldolase: K1X11_003955.
* L-Homoserine <=> L-Aspartate 4-semialdehyde. L-Homoserine + NAD+ <=> L-Aspartate 4-semialdehyde + NADH + H+ (R01773, EC 1.1.1.3). Catalysed by homoserine dehydrogenase: K1X11_005920.
* L-Homoserine <=> L-Aspartate 4-semialdehyde. L-Homoserine + NADP+ <=> L-Aspartate 4-semialdehyde + NADPH + H+ (R01775, EC 1.1.1.3). Catalysed by homoserine dehydrogenase: K1X11_005920.
* L-Homoserine <=> O-Succinyl-L-homoserine. Succinyl-CoA + L-Homoserine <=> CoA + O-Succinyl-L-homoserine (R01777, EC 2.3.1.46). Catalysed by homoserine O-acetyltransferase/O-succinyltransferase: K1X11_016230.
* L-Rhamnose <=> L-Rhamnulose (R02437, EC 5.3.1.14). Catalysed by L-rhamnose isomerase: K1X11_022725.
* L-Rhamnulose <=> L-Rhamnulose 1-phosphate. ATP + L-Rhamnulose <=> ADP + L-Rhamnulose 1-phosphate (R03014, EC 2.7.1.5). Catalysed by rhamnulokinase: K1X11_022735.
* (S)-Lactate <=> Pyruvate. (S)-Lactate + NAD+ <=> Pyruvate + NADH + H+ (R00703, EC 1.1.1.27). Catalysed by L-lactate dehydrogenase: K1X11_015540, K1X11_022745.
* epsilon-Caprolactone <=> 6-Hydroxyhexanoic acid. epsilon-Caprolactone + H2O <=> 6-Hydroxyhexanoic acid (R03751, EC 3.1.1.17). Catalysed by gluconolactonase: K1X11_015910.
* N-Succinyl-LL-2,6-diaminoheptanedioate <=> LL-2,6-Diaminoheptanedioate. N-Succinyl-LL-2,6-diaminoheptanedioate + H2O <=> Succinate + LL-2,6-Diaminoheptanedioate (R02734, EC 3.5.1.18). Catalysed by succinyl-diaminopimelate desuccinylase: K1X11_013355, K1X11_015140.
* LL-2,6-Diaminoheptanedioate <=> meso-2,6-Diaminoheptanedioate (R02735, EC 5.1.1.7). Catalysed by diaminopimelate epimerase: dapF (K1X11_001655).
* meso-2,6-Diaminoheptanedioate <=> L-Lysine. meso-2,6-Diaminoheptanedioate <=> L-Lysine + CO2 (R00451, EC 4.1.1.20). Catalysed by diaminopimelate decarboxylase: K1X11_020890.
* L-Fuculose 1-phosphate <=> (S)-Lactaldehyde + Glycerone phosphate. L-Fuculose 1-phosphate <=> Glycerone phosphate + (S)-Lactaldehyde (R02262, EC 4.1.2.17). Catalysed by L-fuculose-phosphate aldolase: K1X11_007445, K1X11_022730, K1X11_022750.
* D-Fructose <=> D-Fructose 1-phosphate. Protein N(pi)-phospho-L-histidine + D-Fructose <=> Protein histidine + D-Fructose 1-phosphate (R03232, EC 2.7.1.202). Catalysed by fructose PTS system EIIA component: K1X11_018320.
* 2-Carboxy-2,5-dihydro-5-oxofuran-2-acetate <=> 3-Carboxy-cis,cis-muconate (R03307, EC 5.5.1.2). Catalysed by 3-carboxy-cis,cis-muconate cycloisomerase: K1X11_000600.
* D-Allose 6-phosphate <=> D-Allulose 6-phosphate (R09030, EC 5.3.1.6). Catalysed by ribose 5-phosphate isomerase B: rpiB.
* 2,3,4,5-Tetrahydrodipicolinate <=> (2S,4S)-4-Hydroxy-2,3,4,5-tetrahydrodipicolinate. 2,3,4,5-Tetrahydrodipicolinate + NAD+ + H2O <=> (2S,4S)-4-Hydroxy-2,3,4,5-tetrahydrodipicolinate + NADH + H+ (R04198, EC 1.17.1.8). Catalysed by 4-hydroxy-tetrahydrodipicolinate reductase: dapB (K1X11_002285).
* 2,3,4,5-Tetrahydrodipicolinate <=> (2S,4S)-4-Hydroxy-2,3,4,5-tetrahydrodipicolinate. 2,3,4,5-Tetrahydrodipicolinate + NADP+ + H2O <=> (2S,4S)-4-Hydroxy-2,3,4,5-tetrahydrodipicolinate + NADPH + H+ (R04199, EC 1.17.1.8). Catalysed by 4-hydroxy-tetrahydrodipicolinate reductase: dapB.
* N-Succinyl-LL-2,6-diaminoheptanedioate <=> N-Succinyl-2-L-amino-6-oxoheptanedioate. N-Succinyl-LL-2,6-diaminoheptanedioate + 2-Oxoglutarate <=> N-Succinyl-2-L-amino-6-oxoheptanedioate + L-Glutamate (R04475, EC 2.6.1.17). Catalysed by acetylornithine/N-succinyldiaminopimelate aminotransferase: K1X11_010165.
* 3-Sulfocatechol <=> 2-Hydroxymuconate. 3-Sulfocatechol + Oxygen + H2O <=> 2-Hydroxymuconate + Sulfite (R07795, EC 1.13.11.2). Catalysed by catechol 2,3-dioxygenase: K1X11_018885.
* Chloroacetaldehyde <=> Chloroacetic acid. Chloroacetaldehyde + NAD+ + H2O <=> Chloroacetic acid + NADH + H+ (R05286, EC 1.2.1.3). Catalysed by aldehyde dehydrogenase (NAD+): K1X11_012650.
* trans-3-Chloro-2-propene-1-ol <=> trans-3-Chloroallyl aldehyde. trans-3-Chloro-2-propene-1-ol + NAD+ <=> trans-3-Chloroallyl aldehyde + NADH + H+ (R05233, EC 1.1.1.1). Catalysed by S-(hydroxymethyl)glutathione dehydrogenase / alcohol dehydrogenase: K1X11_007845.
* trans-3-Chloroallyl aldehyde <=> trans-3-Chloroacrylic acid. trans-3-Chloroallyl aldehyde + H2O <=> trans-3-Chloroacrylic acid + 2 H+ (R05237, EC 1.2.1.3). Catalysed by aldehyde dehydrogenase (NAD+): K1X11_012650.
* cis-3-Chloro-2-propene-1-ol <=> cis-3-Chloroallyl aldehyde. cis-3-Chloro-2-propene-1-ol + NAD+ <=> cis-3-Chloroallyl aldehyde + NADH + H+ (R05234, EC 1.1.1.1). Catalysed by S-(hydroxymethyl)glutathione dehydrogenase / alcohol dehydrogenase: K1X11_007845.
* cis-3-Chloroallyl aldehyde <=> cis-3-Chloroacrylic acid. cis-3-Chloroallyl aldehyde + H2O <=> cis-3-Chloroacrylic acid + 2 H+ (R05238, EC 1.2.1.3). Catalysed by aldehyde dehydrogenase (NAD+): K1X11_012650.
* 3-Vinylcatechol <=> 2-Hydroxy-6-oxoocta-2,4,7-trienoate. 3-Vinylcatechol + Oxygen <=> 2-Hydroxy-6-oxoocta-2,4,7-trienoate (R05404, EC 1.13.11.2). Catalysed by catechol 2,3-dioxygenase: K1X11_018885.
* 4-Chlorocatechol <=> 5-Chloro-2-hydroxymuconic semialdehyde. 4-Chlorocatechol + Oxygen <=> 5-Chloro-2-hydroxymuconic semialdehyde (R05406, EC 1.13.11.2). Catalysed by catechol 2,3-dioxygenase: K1X11_018885.
* D-Mannonate <=> 2-Dehydro-3-deoxy-D-gluconate. D-Mannonate <=> 2-Dehydro-3-deoxy-D-gluconate + H2O (R05606, EC 4.2.1.8). Catalysed by mannonate dehydratase: K1X11_013685.
* 1-Hydroxymethylnaphthalene <=> 1-Naphthaldehyde. 1-Hydroxymethylnaphthalene + NAD+ <=> 1-Naphthaldehyde + NADH + H+ (R06917, EC 1.1.1.1). Catalysed by S-(hydroxymethyl)glutathione dehydrogenase / alcohol dehydrogenase: K1X11_007845.
* (2-Naphthyl)methanol <=> 2-Naphthaldehyde. (2-Naphthyl)methanol + NAD+ <=> 2-Naphthaldehyde + NADH + H+ (R06927, EC 1.1.1.1). Catalysed by S-(hydroxymethyl)glutathione dehydrogenase / alcohol dehydrogenase: K1X11_007845.
* L-Fucono-1,5-lactone <=> L-Fuconate. L-Fucono-1,5-lactone + H2O <=> L-Fuconate (R10689, EC 3.1.1.120). Catalysed by L-fucono-1,5-lactonase: K1X11_019365.
* 1D-chiro-Inositol <=> 1-Keto-D-chiro-inositol. 1D-chiro-Inositol + NAD+ <=> 1-Keto-D-chiro-inositol + NADH + H+ (R09951, EC 1.1.1.369). Catalysed by myo-inositol 2-dehydrogenase / D-chiro-inositol 1-dehydrogenase: K1X11_000380.

Other genes on the map:
* kduI (K1X11_021010): 5-dehydro-4-deoxy-D-glucuronate isomerase [K01815; EC 5.3.1.17]
* kduI (K1X11_021020): 5-dehydro-4-deoxy-D-glucuronate isomerase [K01815; EC 5.3.1.17]
* K1X11_014050: unsaturated pyranuronate lyase [K26933; EC 4.2.99.25]

Modules complete in this genome:
* Pentose phosphate pathway (Pentose phosphate cycle) (M00004)
* Pentose phosphate pathway, oxidative phase, glucose-6P => ribulose-5P (M00006)
* Pentose phosphate pathway, non-oxidative phase, fructose-6P => ribose-5P (M00007)
* Assimilatory sulfate reduction, sulfate => H2S (M00176)
* Phosphate acetyltransferase-acetate kinase pathway, acetyl-CoA => acetate (M00579)
* CAM (Crassulacean acid metabolism), dark (M00168)
* Nitrogen fixation, nitrogen => ammonia (M00175)
